One subsystem of Path2Models BMID000000142578, a genome-scale metabolic model of Desulfovibrio vulgaris (strain RCH1): 2 reactions and 3 genes.
The model assigns no subsystems; reactions are grouped by the KEGG pathway of their KEGG reaction, so a group may be only a fragment of its pathway. Arrows are two-way because the pipeline did not curate directions.

- 2-oxoglutarate + L-phenylalanine ⇌ keto-phenylpyruvate + L-glutamate in the intracellular. L-Phenylalanine:2-oxoglutarate aminotransferase (EC 2.6.1.1, 2.6.1.24, 2.6.1.42, 2.6.1.5, 2.6.1.57, 2.6.1.58, 2.6.1.60, 2.6.1.7, 2.6.1.9), encoded by Deval_0949 or Deval_0773 or Deval_2979.
- pyruvate + L-phenylalanine ⇌ keto-phenylpyruvate + L-alanine zwitterion in the intracellular. L-phenylalanine:pyruvate aminotransferase (EC 2.6.1.58), encoded by Deval_0773 or Deval_0949 or Deval_2979.

Genes: Deval_0949, Deval_0773, Deval_2979

Subsystem: Tropane, piperidine and pyridine alkaloid biosynthesis